Pathway: Sulfur cycle - Merops nubicus (carmine bee-eater)
KEGG pathway mnb01320
Organism: Merops nubicus (carmine bee-eater) (Eukaryotes > Animals > Birds > other Telluraves)
The steps and any description are KEGG's general ones. This genome's genes are matched to them by orthology.
Class: Pathway map

Reactions
Sulfate => Adenylyl sulfate. ATP + Sulfate <=> Diphosphate + Adenylyl sulfate (R00529, EC 2.7.7.4). Catalysed by 3'-phosphoadenosine 5'-phosphosulfate synthase: 103770999, 103773722.
Adenylyl sulfate => 3'-Phosphoadenylyl sulfate. ATP + Adenylyl sulfate <=> ADP + 3'-Phosphoadenylyl sulfate (R00509, EC 2.7.1.25). Catalysed by 3'-phosphoadenosine 5'-phosphosulfate synthase: 103770999, 103773722.
